# Monobactam biosynthesis - Corynebacterium ulcerans 210932
KEGG pathway cun00261
Organism: Corynebacterium ulcerans 210932 (Prokaryotes > Bacteria > Actinomycetota > Corynebacterium)
Derived from the reference map by orthology, which does not show that the pathway is active here.
Class: Metabolism > Biosynthesis of other secondary metabolites

Monobactams are beta-lactam antibiotics containing a monocyclic beta-lactam nucleus, which is structurally different from penicillin and cephalosporin core structures with another fused ring. This diagram shows biosynthesis of nocardicin A, a naturally occurring monobactam, via the pentapeptide formed by condensation of L-4-hydroxyphenylglycine (L-pHPG), L-arginine and L-serine. Other naturally occurring monobactams are also shown but the biosynthetic pathway is not yet fully characterized. Sulfazecin and other 3-aminomonobactamic acid derivatives are derived from serine or threonine, and tabtoxinine-beta-lactam is a phytotoxin. Aztreonam, a synthetic monobactam originally isolated as SQ 26,180 from Chromobacterium violaceum, is the first clinically used monobactam.

Reactions
L-Aspartate => 4-Phospho-L-aspartate. ATP + L-Aspartate <=> ADP + 4-Phospho-L-aspartate (R00480, EC 2.7.2.4). Catalysed by aspartate kinase: lysC (Cul210932_0236).
Pyruvate + L-Aspartate 4-semialdehyde => (2S,4S)-4-Hydroxy-2,3,4,5-tetrahydrodipicolinate. L-Aspartate 4-semialdehyde + Pyruvate <=> (2S,4S)-4-Hydroxy-2,3,4,5-tetrahydrodipicolinate + H2O (R10147, EC 4.3.3.7). Catalysed by 4-hydroxy-tetrahydrodipicolinate synthase: dapA (Cul210932_1444), dapA1 (Cul210932_1815), nanL (Cul210932_2291).
(2S,4S)-4-Hydroxy-2,3,4,5-tetrahydrodipicolinate => 2,3,4,5-Tetrahydrodipicolinate. 2,3,4,5-Tetrahydrodipicolinate + NAD+ + H2O <=> (2S,4S)-4-Hydroxy-2,3,4,5-tetrahydrodipicolinate + NADH + H+ (R04198, EC 1.17.1.8). Catalysed by 4-hydroxy-tetrahydrodipicolinate reductase: dapB (Cul210932_1446).
(2S,4S)-4-Hydroxy-2,3,4,5-tetrahydrodipicolinate => 2,3,4,5-Tetrahydrodipicolinate. 2,3,4,5-Tetrahydrodipicolinate + NADP+ + H2O <=> (2S,4S)-4-Hydroxy-2,3,4,5-tetrahydrodipicolinate + NADPH + H+ (R04199, EC 1.17.1.8). Catalysed by 4-hydroxy-tetrahydrodipicolinate reductase: dapB.

Other genes on the map
asd (Cul210932_0239): Aspartate-semialdehyde dehydrogenase [K00133; EC 1.2.1.11]
